One subsystem of HOT1A3_Majority_nogap_model_SEED_model (wosnat/HOT1A3-model), a genome-scale metabolic model of an organism or community that the file does not name: 3 reactions and 3 genes.
The model file names no subsystems; reactions are grouped by the subsystem or pathway that their identifiers have in BiGG, VMH, KEGG or MetaCyc, so a group may be only a fragment of its pathway.

- H2O + Glutaconyl-1-CoA <-> 2-Hydroxyglutaryl-CoA in the cytosol_0. rxn02768 (EC 4.2.1.-, 4.2.1.167), encoded by ACZ81_RS00075.
- ATP + CoA + Acetoacetate -> PPi + AMP + H+ + Acetoacetyl-CoA in the cytosol_0. Acetoacetate:CoA ligase (AMP-forming) (EC 6.2.1.16), encoded by ACZ81_RS16200.
- Acetyl-CoA + 4-Hydroxybutanoate <-> Acetate + 4-Hydroxybutyryl-CoA in the cytosol_0. acetyl-CoA: 4-hydroxybutanoate CoA transferase (EC 2.8.3.-), encoded by ACZ81_RS00725.

Genes: ACZ81_RS00075, ACZ81_RS16200, ACZ81_RS00725

Subsystem: Butanoate metabolism